Selenoamino acid metabolism in an organism or community that the file does not name
Subsystem of SRR9222132.asm1 (Gibbons-Lab/2021_microbiome_course_data), a genome-scale metabolic model of an organism or community that the file does not name. It holds 4 reactions and 3 genes.
The model file names no subsystems; reactions are grouped by the subsystem or pathway that their identifiers have in BiGG, VMH, KEGG or MetaCyc, so a group may be only a fragment of its pathway.

1. Selenate adenylyltransferase (SELADT), EC 2.7.7.4
   ATP + H+ + Selenate → Adenylylselenate + Diphosphate  (cytosol)
   Genes: k141_86_49

2. Adenylyl-selenate kinase (ADSELK), EC 2.7.1.25
   Adenylylselenate + ATP → 3'-Phosphoadenylylselenate + ADP + H+  (cytosol)
   Genes: k141_86_49

3. O3-Acetyl-L-serine acetate-lyase (adding hydrogen sulfide), cytosol (ACSERL), EC 2.5.1.47
   O-Acetyl-L-serine + Selenide → Acetate + Selenocysteine  (cytosol)
   Genes: k141_72_5

4. Selenocysteine lyase (nadph) (SELCYSLY3)
   NADPH + Selenocysteine → L-Alanine + NADP+ + Selenide  (cytosol)
   Genes: k141_72_178